EMBL GEMs Tropheryma whipplei str Twist: Glycolysis / Gluconeogenesis
Organism: Tropheryma whipplei str Twist
10 reactions and 10 genes.
The model file names no subsystems; reactions are grouped by the subsystem or pathway that their identifiers have in BiGG, VMH, KEGG or MetaCyc, so a group may be only a fragment of its pathway.

- Ethanol + NADP+ ⇌ Acetaldehyde + H+ + NADPH in the cytosol. Alcohol dehydrogenase (ethanol, NADP) (EC 1.1.1.1, 1.1.1.184, 1.1.1.2), encoded by WP_033800085.1.
- D-Glycerate 2-phosphate ⇌ H2O + Phosphoenolpyruvate in the cytosol. Enolase (EC 4.2.1.11), encoded by WP_011096730.1.
- ADP + H+ + Phosphoenolpyruvate → ATP + Pyruvate in the cytosol. Pyruvate kinase (EC 2.7.1.40), encoded by WP_011102455.1 or WP_038103888.1.
- NAD+ + Dihydrolipolprotein → H+ + NADH + Lipoylprotein in the cytosol. Glycine-cleavage complex (EC 1.8.1.4), no gene assigned.
- ATP + D-Glucose → ADP + D-Glucose 6-phosphate + H+ in the cytosol. Hexokinase (D-glucose:ATP) (EC 2.7.1.2), encoded by WP_011102435.1.
- D-Glucose 6-phosphate ⇌ D-Fructose 6-phosphate in the cytosol. Glucose-6-phosphate isomerase (EC 5.3.1.9), encoded by WP_011102517.1.
- D-Glycerate 2-phosphate ⇌ 3-Phospho-D-glycerate in the cytosol. Phosphoglycerate mutase (EC 5.4.2.12), encoded by WP_011096615.1.
- 3-Phospho-D-glycerate + ATP ⇌ 3-Phospho-D-glyceroyl phosphate + ADP in the cytosol. Phosphoglycerate kinase (EC 2.7.2.3), encoded by WP_011102490.1.
- Glyceraldehyde 3-phosphate + NAD+ + Phosphate ⇌ 3-Phospho-D-glyceroyl phosphate + H+ + NADH in the cytosol. Glyceraldehyde-3-phosphate dehydrogenase (EC 1.2.1.59), encoded by WP_011102489.1.
- Dihydroxyacetone phosphate ⇌ Glyceraldehyde 3-phosphate in the cytosol. Triose-phosphate isomerase (EC 5.3.1.1), encoded by WP_011102490.1 or WP_011102491.1.